Thiamine metabolism in Amylolactobacillus amylophilus DSM 20533 = JCM 1125
Subsystem of Lactobacillus amylophilus DSM 20533 = JCM 1125 (Tjmoutinho/Lactobacillus), a genome-scale metabolic model of Amylolactobacillus amylophilus DSM 20533 = JCM 1125. It holds 5 reactions and 4 genes.
The model file names no subsystems; reactions are grouped by the subsystem or pathway that their identifiers have in BiGG, VMH, KEGG or MetaCyc, so a group may be only a fragment of its pathway.

reaction | equation | compartment | EC | gene rule | PMID
ATP:thiamine diphosphotransferase | ATP + Thiamin ⇌ AMP + TPP + H+ | cytosol | 2.7.6.2 | 1423721_._7_._peg_._141 | -
ATP:thiamin-phosphate phosphotransferase | ATP + H+ + Thiamine phosphate ⇌ ADP + TPP | cytosol | 2.7.4.16 | 1423721_._7_._peg_._1640 | -
Thiamin hydrolase | H2O + Thiamin → H+ + Toxopyrimidine + 4-Methyl-5--2-hydroxyethyl-thiazole | cytosol | 3.5.99.2 | 1423721_._7_._peg_._841 | -
ATP:4-amino-5-hydroxymethyl-2-methylpyrimidine 5-phosphotransferase | ATP + Toxopyrimidine ⇌ ADP + H+ + 4-Amino-5-phosphomethyl-2-methylpyrimidine | cytosol | 2.7.1.49 | 1423721_._7_._peg_._930 | -
ATP:4-amino-2-methyl-5-phosphomethylpyrimidine phosphotransferase | ATP + H+ + 4-Amino-5-phosphomethyl-2-methylpyrimidine ⇌ ADP + 4-Amino-2-methyl-5-diphosphomethylpyrimidine | cytosol | 2.7.4.7 | 1423721_._7_._peg_._930 | -